Styrene degradation - Aeromonas hydrophila YL17
KEGG pathway ahd00643
Organism: Aeromonas hydrophila YL17 (Prokaryotes > Bacteria > other Gammaproteobacteria > Aeromonas)
Genes are placed on KEGG's reference pathway by orthology. The organism may not use every step.
Class: Metabolism > Xenobiotics biodegradation and metabolism

## Reactions
Homogentisate => 4-Maleylacetoacetate. Homogentisate + Oxygen <=> 4-Maleylacetoacetate (R02519, EC 1.13.11.5). Catalysed by homogentisate 1,2-dioxygenase: AI20_06145.
4-Maleylacetoacetate <=> 4-Fumarylacetoacetate (R03181, EC 5.2.1.2). Catalysed by maleylacetoacetate isomerase: AI20_06155.
4-Fumarylacetoacetate => Fumarate + Acetoacetate. Acetoacetate + Fumarate <=> 4-Fumarylacetoacetate + H2O (R01364, EC 3.7.1.2). Catalysed by fumarylacetoacetate (FAA) hydrolase: AI20_06150.
Acrylamide => Acrylic acid. Acrylic acid + Ammonia <=> Acrylamide + H2O (R05551, EC 3.5.1.4). Catalysed by amidase: AI20_15570.
2-Phenylacetamide => Phenylacetic acid. 2-Phenylacetamide + H2O <=> Phenylacetic acid + Ammonia (R02540, EC 3.5.1.4). Catalysed by amidase: AI20_15570.
